Ether lipid metabolism in Yersinia pestis KIM10+
Subsystem of Path2Models BMID000000141802, a genome-scale metabolic model of Yersinia pestis KIM10+. It holds 4 reactions and 1 gene.
The model assigns no subsystems; reactions are grouped by the KEGG pathway of their KEGG reaction, so a group may be only a fragment of its pathway. Arrows are two-way because the pipeline did not curate directions.

reaction | equation | compartment | EC | gene rule | PMID
Plasmanylcholine 2-acylhydrolase | 1-alkyl-sn-glycero-3-phosphocholine + fatty acid anion <-> 2-acyl-1-alkyl-sn-glycero-3-phosphocholine + H2O | intracellular | 3.1.1.4 | y0396 | -
Acyl-CoA:1-alkyl-sn-glycero-3-phosphocholine O-acyltransferase | 1-alkyl-sn-glycero-3-phosphocholine + acyl-CoA <-> CoA + 2-acyl-1-alkyl-sn-glycero-3-phosphocholine | intracellular | 2.3.1.23, 2.3.1.63 | y0396 | -
Plasmenylethanolamine 2-acylhydrolase | 1-(alk-1-enyl)-sn-glycero-3-phosphoethanolamine + fatty acid anion <-> 1-(alk-1-enyl)-2-acyl-sn-glycero-3-phosphoethanolamine + H2O | intracellular | 3.1.1.4 | y0396 | -
Acyl-CoA:1-alkenylglycerophosphoethanolamine O-acyltransferase | CoA + 1-(alk-1-enyl)-2-acyl-sn-glycero-3-phosphoethanolamine <-> acyl-CoA + 1-(alk-1-enyl)-sn-glycero-3-phosphoethanolamine | intracellular | 2.3.1.121 | y0396 | -